One subsystem of minNW_allOutput (diCenzo-GC/Tn-Core), a genome-scale metabolic model of an organism or community that the file does not name: 25 reactions and 45 genes.
The model file names no subsystems; reactions are grouped by the subsystem or pathway that their identifiers have in BiGG, VMH, KEGG or MetaCyc, so a group may be only a fragment of its pathway.

1. L-Homoserine:NADP+ oxidoreductase, EC 1.1.1.3
   NADP + L-Homoserine <-> H+ + NADPH + L-Aspartate4-semialdehyde  (cytosol)
   Genes: smc00293
   Note: PROTEIN_ASSOCIATION:thrA;KEGG_RID:R01775;PROTEIN_CLASS:1.1.1.3

2. L-Homoserine:NAD+ oxidoreductase, EC 1.1.1.3
   NAD + L-Homoserine <-> H+ + NADH + L-Aspartate4-semialdehyde  (cytosol)
   Genes: smc00293
   Note: PROTEIN_ASSOCIATION:thrA;KEGG_RID:R01773;PROTEIN_CLASS:1.1.1.3

3. D-Glycerate:NADP+ 2-oxidoreductase, EC 1.1.1.26, 1.1.1.29, 1.1.1.81
   NAD + Glycerate <-> H+ + NADH + Hydroxypyruvate  (cytosol)
   Genes: smc00340 or sma2137 or smc02849 or smc01943 or smb20535
   Note: PROTEIN_ASSOCIATION:(smc00340 or sma2137 or smc02849 or smc01943 or smb20535);KEGG_RID:R01388;PROTEIN_CLASS:1.1.1.29

4. D-Glycerate:NADP+ 2-oxidoreductase, EC 1.1.1.79, 1.1.1.81
   NADP + Glycerate <-> H+ + NADPH + Hydroxypyruvate  (cytosol)
   Genes: smc00340 or sma2137 or smc02849 or smc01943 or smb20535
   Note: PROTEIN_ASSOCIATION:(smc00340 or sma2137 or smc02849 or smc01943 or smb20535);KEGG_RID:R01392;PROTEIN_CLASS:1.1.1.79

5. L-Serine:pyruvate aminotransferase, EC 2.6.1.51
   Pyruvate + L-Serine <-> L-Alanine + Hydroxypyruvate  (cytosol)
   Genes: sma1495 and sma1495
   Note: PROTEIN_ASSOCIATION:(sma1495 and sma1495);KEGG_RID:R00585;PROTEIN_CLASS:2.6.1.51

6. D-Glycerate:NADP+ 2-oxidoreductase, EC 1.1.1.26, 1.1.1.29, 1.1.1.81
   NAD + Glycerate <-> H+ + NADH + Hydroxypyruvate  (cytosol)
   Genes: smc04389 or smb20678 or sma1406
   Note: PROTEIN_ASSOCIATION:(ttuD1 or ttuD2 or ttuD3);PROTEIN_CLASS:1.1.1.81

7. 3-Phospho-D-glycerate:NAD+ 2-oxidoreductase, EC 1.1.1.95
   NAD + 3-Phosphoglycerate <-> H+ + NADH + 3-Phosphonooxypyruvate  (cytosol)
   Genes: smc04462 or sma1838 or smc01622 or smb20113 or sma0085 or smc02045 or smc02828 or sma0510 or smc00641 or sma1347
   Note: PROTEIN_ASSOCIATION:(smc04462 or sma1838 or smc01622 or smb20113 or sma0085 or smc02045 or smc02828 or sma0510 or serA or sma1347);KEGG_RID:R01513;PROTEIN_CLASS:1.1.1.95

8. 3-Phosphoserine:2-oxoglutarate aminotransferase, EC 2.6.1.52
   2-Oxoglutarate + phosphoserine <-> L-Glutamate + 3-Phosphonooxypyruvate  (cytosol)
   Genes: smc00640
   Note: PROTEIN_ASSOCIATION:serC;KEGG_RID:R04173;PROTEIN_CLASS:2.6.1.52

9. ATP:L-homoserine O-phosphotransferase, EC 2.7.1.39
   ATP + L-Homoserine <-> ADP + O-Phospho-L-homoserine  (cytosol)
   Genes: sma1760 or smc00017
   Note: PROTEIN_ASSOCIATION:(sma1760 or thrB);KEGG_RID:R01771;PROTEIN_CLASS:2.7.1.39

10. O-Phospho-L-homoserine phospho-lyase (adding water), EC 4.2.3.1, 4.2.99.2
   H2O + O-Phospho-L-homoserine -> L-Threonine + H+ + Phosphate  (cytosol)
   Genes: sma0485 or smc00077
   Note: PROTEIN_ASSOCIATION:(thrC2 or thrC1);KEGG_RID:R01466;PROTEIN_CLASS:4.2.99.2

11. L-Threonine acetaldehyde-lyase, EC 4.1.2.5
   L-Threonine <-> Acetaldehyde + Glycine  (cytosol)
   Genes: smc04029
   Note: PROTEIN_ASSOCIATION:smc04029;KEGG_RID:R00751;PROTEIN_CLASS:4.1.2.5

12. glycine:lipoylprotein oxidoreductase (decarboxylating and, EC 1.4.4.2
   Glycine + H+ + Lipoylprotein -> CO2 + S-Aminomethyldihydrolipoylprotein  (cytosol)
   Genes: smc02049
   Note: PROTEIN_ASSOCIATION:gcvP;KEGG_RID:R03425;PROTEIN_CLASS:1.4.4.2

13. S-aminomethyldihydrolipoylprotein:(6S)-tetrahydrofolate, EC 2.1.2.10
   S-Aminomethyldihydrolipoylprotein + Tetrahydrofolate -> NH3 + 5-10-Methylenetetrahydrofolate + Dihydrolipolprotein  (cytosol)
   Genes: smc02048 and smc02047
   Note: PROTEIN_ASSOCIATION:(gcvH and gcvT);KEGG_RID:R04125;PROTEIN_CLASS:2.1.2.10

14. 5,10-Methylenetetrahydrofolate:glycine hydroxymethyltransferase, EC 2.1.2.1
   Glycine + H2O + 5-10-Methylenetetrahydrofolate <-> L-Serine + Tetrahydrofolate  (cytosol)
   Genes: sma2135 or smc01770
   Note: PROTEIN_ASSOCIATION:(glyA2 or glyA);KEGG_RID:R00945;PROTEIN_CLASS:2.1.2.1

15. L-Serine hydro-lyase (adding indoleglycerol-phosphate), EC 4.2.1.20
   L-Serine + Indoleglycerol phosphate -> H2O + Glyceraldehyde3-phosphate + L-Tryptophan  (cytosol)
   Genes: smc02765 and smc02766
   Note: PROTEIN_ASSOCIATION:(trpA and trpB);KEGG_RID:R02722;PROTEIN_CLASS:4.2.1.20

16. L-serine ammonia-lyase, EC 4.2.1.13, 4.3.1.17, 4.3.1.19
   L-Serine -> Pyruvate + NH3  (cytosol)
   Genes: smc01256
   Note: PROTEIN_ASSOCIATION:sda;KEGG_RID:R00220;PROTEIN_CLASS:4.3.1.17

17. dihydrolipoylprotein:NAD+ oxidoreductase, EC 1.8.1.4
   NAD + Dihydrolipolprotein <-> H+ + NADH + Lipoylprotein  (cytosol)
   Genes: smc02048 and smc02049
   Note: PROTEIN_ASSOCIATION:(gcvH and gcvP);KEGG_RID:R03815;PROTEIN_CLASS:1.8.1.4

18. Aminoacetic acid:oxygen oxidoreductase (deaminating), EC 1.4.3.19, 1.4.3.2, 1.4.3.3
   Glycine + H2O + O2 -> H2O2 + Glyoxalate + NH3  (cytosol)
   Genes: smb20877 or smb20616
   Note: PROTEIN_ASSOCIATION:(smb20877 or thiO);KEGG_RID:R00366;PROTEIN_CLASS:1.4.3.3

19. Succinyl-CoA:glycine C-succinyl-transferase(decarboxylating), EC 2.3.1.37
   Glycine + H+ + Succinyl-CoA -> CoA + CO2 + 5-Aminolevulinate  (cytosol)
   Genes: smc03104
   Note: PROTEIN_ASSOCIATION:hemA;KEGG_RID:R00830;PROTEIN_CLASS:2.3.1.37

20. Succinyl-CoA:glycine C-succinyl-transferase(decarboxylating), EC 2.3.1.29
   Glycine + Acetyl-CoA <-> CoA + L-2-Amino-acetoacetate  (cytosol)
   Genes: smc01565
   Note: PROTEIN_ASSOCIATION:kbl;KEGG_RID:R00371;PROTEIN_CLASS:2.3.1.29

21. L-Threonine:NAD+ oxidoreductase, EC 1.1.1.103
   L-Threonine + NAD <-> H+ + NADH + L-2-Amino-acetoacetate  (cytosol)
   Genes: smc01564
   Note: PROTEIN_ASSOCIATION:tdh;KEGG_RID:R01465;PROTEIN_CLASS:1.1.1.103

22. L-threonine ammonia-lyase, EC 4.3.1.19
   L-Threonine -> NH3 + 2-Oxobutyrate  (cytosol)
   Genes: (smb20432 or sma1872) or smc00936
   Note: PROTEIN_ASSOCIATION:((eutB or sma1872) or ilvA);KEGG_RID:R00996;PROTEIN_CLASS:4.3.1.19

23. ATP:L-aspartate 4-phosphotransferase, EC 2.7.2.4
   H+ + ATP + L-Aspartate <-> ADP + 4-Phospho-L-aspartate  (cytosol)
   Genes: smc02438
   Note: PROTEIN_ASSOCIATION:lysC;KEGG_RID:R00480;PROTEIN_CLASS:2.7.2.4

24. L-Aspartate-4-semialdehyde:NADP+ oxidoreductase (phosphorylating), EC 1.2.1.11
   NADPH + 4-Phospho-L-aspartate -> NADP + Phosphate + L-Aspartate4-semialdehyde  (cytosol)
   Genes: smc04410
   Note: PROTEIN_ASSOCIATION:asd;KEGG_RID:R02291;PROTEIN_CLASS:1.2.1.11

25. L-O-Phosphoserine phosphohydrolase, EC 3.1.3.3
   H2O + phosphoserine -> H+ + Phosphate + L-Serine  (cytosol)
   Genes: smc01494
   Note: PROTEIN_ASSOCIATION:serB;KEGG_RID:R00582;PROTEIN_CLASS:3.1.3.3

Subsystem: Glycine, serine and threonine metabolism